Cardiolipin Biosynthesis CL(18:2(9Z,12Z)/18:2(9Z,12Z)/20:3(11Z,14Z,17Z)/20:3(11Z,14Z,17Z)) (SMP0217727)

Organism: Homo sapiens
Category: Metabolic

Description:
Cardiolipin (CL) is an important component of the inner mitochondrial membrane where it constitutes about 20% of the total lipid composition. It is essential for the optimal function of numerous enzymes that are involved in mitochondrial energy metabolism (Wikipedia). Cardiolipin biosynthesis occurs mainly in the mitochondria, but there also exists an alternative synthesis route for CDP-diacylglycerol that takes place in the endoplasmic reticulum. This second route may supplement this pathway. All membrane-localized enzymes are coloured dark green in the image. First, dihydroxyacetone phosphate (or glycerone phosphate) from glycolysis is used by the cytosolic enzyme glycerol-3-phosphate dehydrogenase [NAD(+)] to synthesize sn-glycerol 3-phosphate. Second, the mitochondrial outer membrane enzyme glycerol-3-phosphate acyltransferase esterifies an acyl-group to the sn-1 position of sn-glycerol 3-phosphate to form 1-acyl-sn-glycerol 3-phosphate (lysophosphatidic acid or LPA). Third, the enzyme 1-acyl-sn-glycerol-3-phosphate acyltransferase converts LPA into phosphatidic acid (PA or 1,2-diacyl-sn-glycerol 3-phosphate) by esterifying an acyl-group to the sn-2 position of the glycerol backbone. PA is then transferred to the inner mitochondrial membrane to continue cardiolipin synthesis. Fourth, magnesium-dependent phosphatidate cytidylyltransferase catalyzes the conversion of PA into CDP-diacylglycerol. Fifth, CDP-diacylglycerol--glycerol-3-phosphate 3-phosphatidyltransferase synthesizes phosphatidylglycerophosphate (PGP). Sixth, phosphatidylglycerophosphatase and protein-tyrosine phosphatase dephosphorylates PGP to form phosphatidylglycerol (PG). Last, cardiolipin synthase catalyzes the synthesis of cardiolipin by transferring a phosphatidyl group from a second CDP-diacylglycerol to PG. It requires a divalent metal cation cofactor.

References:
PMID 16678169, PMID 21173190, PMID 22409430, PMID 18238778, PMID 24549054, PMID 7772607, PMID 14702039, PMID 17974005